Cardiolipin Biosynthesis CL(22:5(4Z,7Z,10Z,13Z,16Z)/14:0/18:1(9Z)/22:6(4Z,7Z,10Z,13Z,16Z,19Z)) (SMP0673278)

Organism: Rattus norvegicus
Category: Metabolite Pathway / Metabolic

Summary
Cardiolipin (CL) is an important component of the inner mitochondrial membrane where it constitutes about 20% of the total lipid composition. It is essential for the optimal function of numerous enzymes that are involved in mitochondrial energy metabolism (Wikipedia). Cardiolipin biosynthesis occurs mainly in the mitochondria, but there also exists an alternative synthesis route for CDP-diacylglycerol that takes place in the endoplasmic reticulum. This second route may supplement this pathway. All membrane-localized enzymes are coloured dark green in the image. First, dihydroxyacetone phosphate (or glycerone phosphate) from glycolysis is used by the cytosolic enzyme glycerol-3-phosphate dehydrogenase [NAD(+)] to synthesize sn-glycerol 3-phosphate. Second, the mitochondrial outer membrane enzyme glycerol-3-phosphate acyltransferase esterifies an acyl-group to the sn-1 position of sn-glycerol 3-phosphate to form 1-acyl-sn-glycerol 3-phosphate (lysophosphatidic acid or LPA). Third, the enzyme 1-acyl-sn-glycerol-3-phosphate acyltransferase converts LPA into phosphatidic acid (PA or 1,2-diacyl-sn-glycerol 3-phosphate) by esterifying an acyl-group to the sn-2 position of the glycerol backbone. PA is then transferred to the inner mitochondrial membrane to continue cardiolipin synthesis. Fourth, magnesium-dependent phosphatidate cytidylyltransferase catalyzes the conversion of PA into CDP-diacylglycerol. Fifth, CDP-diacylglycerol--glycerol-3-phosphate 3-phosphatidyltransferase synthesizes phosphatidylglycerophosphate (PGP). Sixth, phosphatidylglycerophosphatase and protein-tyrosine phosphatase dephosphorylates PGP to form phosphatidylglycerol (PG). Last, cardiolipin synthase catalyzes the synthesis of cardiolipin by transferring a phosphatidyl group from a second CDP-diacylglycerol to PG. It requires a divalent metal cation cofactor.

References
PMID 15057822, PMID 22673903, PMID 15489334, PMID 15632090